One subsystem of P3_G9 (Mvgnu/glyclact), a genome-scale metabolic model of an organism or community that the file does not name: 3 reactions.
The model file names no subsystems; reactions are grouped by the subsystem or pathway that their identifiers have in BiGG, VMH, KEGG or MetaCyc, so a group may be only a fragment of its pathway.

1. DH23t
   2,3-Dihydroxybenzoate [cytosol] + H+ [cytosol] → 2,3-dihydroxybenzoate [extracellular space]

Boundary reactions, extracellular space, leaves the system: Acetamide.

Boundary reactions, cytosol, both ways: Biotin.

Subsystem: Transport of unknown mechanism